threo-tetrahydrobiopterin biosynthesis in an organism or community that the file does not name
Subsystem of gapseq_com (YunliEricHsieh/IMIC), a genome-scale metabolic model of an organism or community that the file does not name. It holds 7 reactions and 50 genes.
The model file names no subsystems; reactions are grouped by the subsystem or pathway that their identifiers have in BiGG, VMH, KEGG or MetaCyc, so a group may be only a fragment of its pathway.

1. GTP 7,8-8,9-dihydrolase
   GTP-c0 + H2O-c0 => 2 H+-c0 + Formate-c0 + 7,8-Dihydroneopterin 3'-triphosphate-c0  (c 8)
   Genes: (HLX50_02790 or HLX50_11605) and HLX50_07755 and HLX50_11730

2. formamidopyrimidine nucleoside triphosphate amidohydrolase
   H+-c0 + 2,5-Diaminopyrimidine nucleoside triphosphate-c0 + Formate-c0 => Formamidopyrimidine nucleoside triphosphate-c0 + H2O-c0  (c 8)
   Genes: HLX50_12235

3. formamidopyrimidine nucleoside triphosphate amidohydrolase
   Formamidopyrimidine nucleoside triphosphate-c0 + H2O-c0 => H+-c0 + 2,5-Diaminopyrimidine nucleoside triphosphate-c0 + Formate-c0  (c 8)
   Genes: HLX50_05355 or HLX50_07855 or HLX50_09775 or HLX50_10420 or HLX50_18945 or HLX50_19225

4. 2,5-Diaminopyrimidine nucleoside triphosphate mutase
   2,5-Diaminopyrimidine nucleoside triphosphate-c0 => 2,5-Diamino-6-(5'-triphosphoryl-3',4'-trihydroxy-2'-oxopentyl)- amino-4-oxopyrimidine-c0  (c 8)
   Genes: HLX50_16370 or HLX50_17350

5. 2-Amino-4-hydroxy-6-(erythro-1,2,3-trihydroxypropyl) dihydropteridine triphosphate hydrolase
   2,5-Diamino-6-(5'-triphosphoryl-3',4'-trihydroxy-2'-oxopentyl)- amino-4-oxopyrimidine-c0 => 7,8-Dihydroneopterin 3'-triphosphate-c0 + H2O-c0  (c 8)
   Genes: (HLX50_01275 and (HLX50_02025 or HLX50_02140 or HLX50_04245 or HLX50_05355 or HLX50_06070 or HLX50_08055 or HLX50_08315 or HLX50_08810 or HLX50_09540 or HLX50_09770 or HLX50_09775 or HLX50_09810 or HLX50_10420 or HLX50_10870 or HLX50_11865 or HLX50_12035 or HLX50_12590 or HLX50_12600 or HLX50_12605 or HLX50_12615 or HLX50_12620 or HLX50_12630 or HLX50_12875 or HLX50_12880 or HLX50_16200 or HLX50_18945 or HLX50_19225 or HLX50_20600 or HLX50_20680 or HLX50_20705 or HLX50_22920 or HLX50_24185 or HLX50_24845) and (HLX50_04175 or HLX50_10145 or HLX50_21100) and HLX50_04790 and HLX50_12595 and HLX50_20985) or HLX50_10275

6. GTP 8,9-hydrolase
   GTP-c0 + H2O-c0 => H+-c0 + Formamidopyrimidine nucleoside triphosphate-c0  (c 8)

7. 2,5-Diaminopyrimidine nucleoside triphosphate mutase
   2,5-Diamino-6-(5'-triphosphoryl-3',4'-trihydroxy-2'-oxopentyl)- amino-4-oxopyrimidine-c0 => 2,5-Diaminopyrimidine nucleoside triphosphate-c0  (c 8)
   Genes: HLX50_22355